AGORA2 Escherichia coli 2875000: Glutamate metabolism
Organism: Escherichia coli 2875000
13 reactions and 24 genes.

1. D-Glutamate hydro-lyase (cyclizing) (GLUHL)
   D-Glutamate <-> 5-Oxo-D-proline + H2O  (cytosol)
   Genes: EC2875000_RS09465

2. glutamate racemase (GLUR), EC 5.1.1.3
   D-Glutamate <-> L-glutamate  (cytosol)
   Genes: 1116035.3.4557.peg

3. 4-aminobutyrate transaminase (ABTAr), EC 2.6.1.19
   4-Aminobutanoate + 2-Oxoglutarate <-> L-glutamate + Succinic semialdehyde  (cytosol)
   Genes: EC2875000_RS26445 or EC2875000_RS27790 or EC2875000_RS15945

4. L-Alanine Transaminase (ALATA_L), EC 2.6.1.2
   2-Oxoglutarate + L-alanine <-> L-glutamate + Pyruvate  (cytosol)
   Genes: 1116035.3.2592.peg

5. ATP:L-glutamate 1-phosphotransferase (G1PT)
   ATP + L-glutamate + H+ <-> ADP + L-Glutamyl 1-phosphate  (cytosol)
   Genes: EC2875000_RS07860 or WP_000111269.1

6. Glutamine Synthetase (GLNS), EC 6.3.1.2
   ATP + L-glutamate + Ammonium -> ADP + L-glutamine + H+ + phosphate  (cytosol)
   Genes: 1116035.3.4443_18.peg

7. glutaminase (GLUN), EC 1.4.1.13, 1.4.7.1, 3.5.1.2, 3.5.1.38, 4.3.3.6, 6.3.4.2, 6.3.5.2, 6.3.5.4, 6.3.5.5
   L-glutamine + H2O -> L-glutamate + Ammonium  (cytosol)
   Genes: 1116035.3.1819.peg or 1116035.3.684.peg

8. Glutamate Decarboxylase (GLUDC), EC 4.1.1.15
   L-glutamate + H+ -> 4-Aminobutanoate + CO2  (cytosol)
   Genes: (EC2875000_RS04465 or EC2875000_RS04545) or (WP_001568790.1 or WP_001295380.1)

9. glutamate dehydrogenase (NADP) (GLUDy), EC 1.4.1.4
   L-glutamate + H2O + NADP+ <-> 2-Oxoglutarate + H+ + NADPH + Ammonium  (cytosol)
   Genes: 1116035.3.1741_8.peg

10. L-Glutamate:NADP+ oxidoreductase (transaminating) (GLUOX), EC 1.4.1.13
   2 L-glutamate + NADP+ <-> 2-Oxoglutarate + L-glutamine + H+ + NADPH  (cytosol)
   Genes: (EC2875000_RS09405 or EC2875000_RS05790) and EC2875000_RS05795

11. glutamate synthase (NADH2) (GLUSx), EC 1.4.1.13
   2-Oxoglutarate + L-glutamine + H+ + NADH -> 2 L-glutamate + NAD+  (cytosol)
   Genes: 1116035.3.2804_2.peg or 1116035.3.3298_2.peg or 1116035.3.3796_1.peg or 1116035.3.3797_2.peg

12. 1-pyrroline-5-carboxylate dehydrogenase (P5CD), EC 1.5.1.12
   1-Pyrroline-5-carboxylate + 2 H2O + NAD+ -> L-glutamate + H+ + NADH  (cytosol)
   Genes: EC2875000_RS17365

13. 1-pyrroline-5-carboxylate dehydrogenase (PUTA3), EC 1.5.1.12
   L-Glutamate 5-semialdehyde + H2O + NAD+ -> L-glutamate + 2 H+ + NADH  (cytosol)
   Genes: EC2875000_RS17365